Pathway: Butanoate metabolism - Actinobacillus suis H91-0380
KEGG pathway asi00650
Organism: Actinobacillus suis H91-0380 (Prokaryotes > Bacteria > other Gammaproteobacteria > Actinobacillus)
Projected from a reference pathway through KEGG orthologs, so not all of it need apply to this organism.
Class: Metabolism > Carbohydrate metabolism

## Reactions
Succinate <=> Fumarate. Quinone + Succinate <=> Hydroquinone + Fumarate (R02164, EC 1.3.5.1). Catalysed by succinate dehydrogenase flavoprotein subunit: ASU2_10245; succinate dehydrogenase iron-sulfur subunit: ASU2_10250; succinate dehydrogenase subunit C: ASU2_10255; succinate dehydrogenase subunit D: ASU2_10260.
Pyruvate => Acetyl-CoA. Acetyl-CoA + Formate <=> CoA + Pyruvate (R00212, EC 2.3.1.54). Catalysed by formate C-acetyltransferase: ASU2_01120.
Pyruvate => (S)-2-Acetolactate. (S)-2-Acetolactate + CO2 <=> 2 Pyruvate (R00226, EC 2.2.1.6). Catalysed by acetolactate synthase I/II/III large subunit: ASU2_03445, ASU2_06675; acetolactate synthase I/III small subunit: ilvH (ASU2_03440); acetolactate synthase II small subunit: ilvM (ASU2_06680).
Butanal => Butanoyl-CoA. Butanal + CoA + NAD+ <=> Butanoyl-CoA + NADH + H+ (R01172, EC 1.2.1.10). Catalysed by acetaldehyde dehydrogenase / alcohol dehydrogenase: ASU2_01515.
Crotonoyl-CoA <=> (S)-3-Hydroxybutanoyl-CoA. (S)-3-Hydroxybutanoyl-CoA <=> Crotonoyl-CoA + H2O (R03026, EC 4.2.1.17). Catalysed by 3-hydroxyacyl-CoA dehydrogenase / enoyl-CoA hydratase / 3-hydroxybutyryl-CoA epimerase: ASU2_05250.
(S)-3-Hydroxybutanoyl-CoA <=> Acetoacetyl-CoA. (S)-3-Hydroxybutanoyl-CoA + NAD+ <=> Acetoacetyl-CoA + NADH + H+ (R01975, EC 1.1.1.35). Catalysed by 3-hydroxyacyl-CoA dehydrogenase / enoyl-CoA hydratase / 3-hydroxybutyryl-CoA epimerase: ASU2_05250.
(S)-3-Hydroxybutanoyl-CoA <=> (R)-3-Hydroxybutanoyl-CoA (R03276, EC 5.1.2.3). Catalysed by 3-hydroxyacyl-CoA dehydrogenase / enoyl-CoA hydratase / 3-hydroxybutyryl-CoA epimerase: ASU2_05250.
Glutaconyl-1-CoA => Crotonoyl-CoA. Glutaconyl-1-CoA <=> Crotonoyl-CoA + CO2 (R03028, EC 1.3.8.6, 7.2.4.5). Catalysed by carboxybiotin decarboxylase: ASU2_10885.
